Indole alkaloid biosynthesis in Leptospira interrogans serogroup Icterohaemorrhagiae serovar Lai (strain 56601)
Subsystem of Path2Models BMID000000141832, a genome-scale metabolic model of Leptospira interrogans serogroup Icterohaemorrhagiae serovar Lai (strain 56601). It holds 1 reaction and 2 genes.
The model assigns no subsystems; reactions are grouped by the KEGG pathway of their KEGG reaction, so a group may be only a fragment of its pathway. Arrows are two-way because the pipeline did not curate directions.

1. 3-alpha(S)-Strictosidine tryptamine-lyase (MNXR8569_i), EC 4.3.3.2
   tryptaminium + (-)-secologanin <=> 3alpha(S)-strictosidinium(1+) + H2O  (intracellular)
   Genes: LA_4215 or MetaCyc_GJBB_3338_MONOMER
   KEGG R03738

Genes: LA_4215, MetaCyc_GJBB_3338_MONOMER